Cardiolipin Biosynthesis CL(12:0/a-17:0/a-17:0/i-22:0) (SMP0192492)

Organism: Homo sapiens
Category: Metabolite Pathway / Metabolic

Summary
Cardiolipin (CL) is an important component of the inner mitochondrial membrane where it constitutes about 20% of the total lipid composition. It is essential for the optimal function of numerous enzymes that are involved in mitochondrial energy metabolism (Wikipedia). Cardiolipin biosynthesis occurs mainly in the mitochondria, but there also exists an alternative synthesis route for CDP-diacylglycerol that takes place in the endoplasmic reticulum. This second route may supplement this pathway. All membrane-localized enzymes are coloured dark green in the image. First, dihydroxyacetone phosphate (or glycerone phosphate) from glycolysis is used by the cytosolic enzyme glycerol-3-phosphate dehydrogenase [NAD(+)] to synthesize sn-glycerol 3-phosphate. Second, the mitochondrial outer membrane enzyme glycerol-3-phosphate acyltransferase esterifies an acyl-group to the sn-1 position of sn-glycerol 3-phosphate to form 1-acyl-sn-glycerol 3-phosphate (lysophosphatidic acid or LPA). Third, the enzyme 1-acyl-sn-glycerol-3-phosphate acyltransferase converts LPA into phosphatidic acid (PA or 1,2-diacyl-sn-glycerol 3-phosphate) by esterifying an acyl-group to the sn-2 position of the glycerol backbone. PA is then transferred to the inner mitochondrial membrane to continue cardiolipin synthesis. Fourth, magnesium-dependent phosphatidate cytidylyltransferase catalyzes the conversion of PA into CDP-diacylglycerol. Fifth, CDP-diacylglycerol--glycerol-3-phosphate 3-phosphatidyltransferase synthesizes phosphatidylglycerophosphate (PGP). Sixth, phosphatidylglycerophosphatase and protein-tyrosine phosphatase dephosphorylates PGP to form phosphatidylglycerol (PG). Last, cardiolipin synthase catalyzes the synthesis of cardiolipin by transferring a phosphatidyl group from a second CDP-diacylglycerol to PG. It requires a divalent metal cation cofactor.

Reactions among these elements
1. Dihydroxyacetone phosphate + NADH => Glycerol 3-phosphate + NAD; enzyme: Glycerol-3-phosphate dehydrogenase [NAD(+)], cytoplasmic (GPD1)
2. Lauroyl-CoA + Glycerol 3-phosphate => Coenzyme A + LysoPA(12:0/0:0); enzyme: Glycerol-3-phosphate acyltransferase (GPAM), glycerol-3-phosphate acyltransferase

Proteins
Glycerol-3-phosphate dehydrogenase [NAD(+)], cytoplasmic (GPD1, P21695); 1-Acyl-sn-glycerol-3-phosphate acyltransferase epsilon (AGPAT5, Q9NUQ2); Phosphatidate cytidylyltransferase 2 (CDS2, O95674); CDP-diacylglycerol--glycerol-3-phosphate 3-phosphatidyltransferase, mitochondrial (PGS1, Q32NB8); Phosphatidylglycerophosphatase and protein-tyrosine phosphatase 1 (PTPMT1, Q8WUK0); Cardiolipin synthase (CRLS1, Q9UJA2); Glycerol-3-phosphate acyltransferase

Genes in the diagram
GPAM

Metabolites
Anteisoheptadecanoyl-CoA; CDP-DG(a-17:0/i-22:0); Coenzyme A; Cytidine monophosphate; Cytidine triphosphate; Dihydroxyacetone phosphate; Glycerol 3-phosphate; Hydrogen Ion; Lauroyl-CoA; LysoPA(12:0/0:0); NAD; NADH; PG(16:0/16:0); Phosphate; Pyrophosphate; Water

References
PMID 16678169, PMID 21173190, PMID 22409430, PMID 18238778, PMID 24549054, PMID 7772607, PMID 14702039, PMID 17974005